Ubiquinone and other terpenoid-quinone biosynthesis in Clostridium beijerinckii NCIMB 8052
Subsystem of AGORA2 Clostridium beijerinckii NCIMB 8052, a genome-scale metabolic model of Clostridium beijerinckii NCIMB 8052, version 2.01. It holds 13 reactions and 4 genes.

- 4-hydroxybenzoate + all-trans-Octaprenyl diphosphate → 3-Octaprenyl-4-hydroxybenzoate + Diphosphate in the cytosol. Hydroxybenzoate octaprenyltransferase (EC 2.5.1.39), no gene assigned. MetaNetX MNXR55621.
- 3-Octaprenyl-4-hydroxybenzoate + proton → 2-Octaprenylphenol + Carbon dioxide in the cytosol. Octaprenyl-hydroxybenzoate decarboxylase (EC 4.1.1.-), no gene assigned. MetaNetX MNXR3978.
- 2-Octaprenylphenol + 2 ATP + 3 Water + Nicotinamide adenine dinucleotide → 2-Octaprenyl-6-hydroxyphenol + 2 ADP + 3 proton + Nicotinamide adenine dinucleotide - reduced + 2 hydrogenphosphate in the cytosol. 2-Octaprenylphenol hydroxylase (anaerobic), no gene assigned. MetaNetX MNXR3981.
- 2-Octaprenyl-6-hydroxyphenol + S-Adenosyl-L-methionine → 2-Octaprenyl-6-methoxyphenol + S-Adenosyl-L-homocysteine + proton in the cytosol. 2-octaprenyl-6-hydroxyphenol methylase (EC 2.1.1.222, 2.1.1.64), no gene assigned. MetaNetX MNXR3953.
- 2-Octaprenyl-6-methoxyphenol + 2 ATP + 3 Water + Nicotinamide adenine dinucleotide → 2-Octaprenyl-6-methoxy-1,4-benzoquinol + 2 ADP + 3 proton + Nicotinamide adenine dinucleotide - reduced + 2 hydrogenphosphate in the cytosol. 2-octaprenyl-6-methoxyphenol hydroxylase (anaerobic) (EC 1.14.13.-), no gene assigned.
- 2-Octaprenyl-6-methoxy-1,4-benzoquinol + S-Adenosyl-L-methionine → 2-Octaprenyl-3-methyl-6-methoxy- 1,4-benzoquinol + S-Adenosyl-L-homocysteine + proton in the cytosol. 2-Octaprenyl-6-methoxy-benzoquinol methylase (EC 2.1.1.201), encoded by 290402.34.peg.2914. MetaNetX MNXR69584.
- 2-Octaprenyl-3-methyl-6-methoxy- 1,4-benzoquinol + 2 ATP + 3 Water + Nicotinamide adenine dinucleotide → 2-Octaprenyl-3-methyl-5-hydroxy-6-methoxy-1,4-benzoquinol + 2 ADP + 3 proton + Nicotinamide adenine dinucleotide - reduced + 2 hydrogenphosphate in the cytosol. 2-Octaprenyl-3-methyl-6-methoxy-1,4-benzoquinol hydroxylase (anaerobic) (EC 1.14.13.-), no gene assigned. MetaNetX MNXR69587.
- 2-Octaprenyl-3-methyl-5-hydroxy-6-methoxy-1,4-benzoquinol + S-Adenosyl-L-methionine → S-Adenosyl-L-homocysteine + proton + Ubiquinol-8 in the cytosol. 3-Dimethylubiquinonol 3-methyltransferase (EC 2.1.1.64), no gene assigned. MetaNetX MNXR1632.
- S-Adenosyl-L-homocysteine + proton + Menaquinone 7 → 2-Demethylmenaquinone 7 + S-Adenosyl-L-methionine in the cytosol. S-adenosylmethione:2-demthylmenaquinone methyltransferase (menaquinone 7), reversed (EC 2.1.1.163), no gene assigned. MetaNetX MNXR81103.
- 2-Demethylmenaquinone 7 + Carbon dioxide + Nicotinamide adenine dinucleotide - reduced + Diphosphate → 1,4-Dihydroxy-2-naphthoate + all-trans-Heptaprenyl diphosphate + Nicotinamide adenine dinucleotide in the cytosol. 1,4-dihydroxy-2-naphthoate polyprenyltransferase (EC 2.5.1.74), no gene assigned. MetaNetX MNXR79883.
- 1,4-Dihydroxy-2-naphthoate + all-trans-Octaprenyl diphosphate → 2-Demethylmenaquinone 8 + Carbon dioxide + proton + Diphosphate in the cytosol. 1,4-dihydroxy-2-naphthoate octaprenyltransferase, encoded by 290402.41.3078.peg or 290402.41.3113.peg.
- 2-Demethylmenaquinone 8 + S-Adenosyl-L-methionine ⇌ S-Adenosyl-L-homocysteine + proton + Menaquinone 8 in the cytosol. S-adenosylmethione:2-demthylmenaquinone methyltransferase (menaquinone 8), encoded by 290402.41.3076.peg. MetaNetX MNXR68360.
- 2-Demethylmenaquinol 8 + S-Adenosyl-L-methionine → S-Adenosyl-L-homocysteine + proton + Menaquinol 8 in the cytosol. S-adenosylmethione:2-demthylmenaquinole methyltransferase (menaquinone 8) (EC 2.1.1.163), encoded by 290402.34.peg.2914. MetaNetX MNXR710.

Genes: 290402.34.peg.2914, 290402.41.3076.peg, 290402.41.3078.peg, 290402.41.3113.peg